Cardiolipin Biosynthesis CL(14:0/20:0/22:0/a-25:0) (SMP0201610, PW203303)

Organism: Homo sapiens
Category: Metabolite Pathway / Metabolic

Description
Cardiolipin (CL) is an important component of the inner mitochondrial membrane where it constitutes about 20% of the total lipid composition. It is essential for the optimal function of numerous enzymes that are involved in mitochondrial energy metabolism (Wikipedia). Cardiolipin biosynthesis occurs mainly in the mitochondria, but there also exists an alternative synthesis route for CDP-diacylglycerol that takes place in the endoplasmic reticulum. This second route may supplement this pathway. All membrane-localized enzymes are coloured dark green in the image. First, dihydroxyacetone phosphate (or glycerone phosphate) from glycolysis is used by the cytosolic enzyme glycerol-3-phosphate dehydrogenase [NAD(+)] to synthesize sn-glycerol 3-phosphate. Second, the mitochondrial outer membrane enzyme glycerol-3-phosphate acyltransferase esterifies an acyl-group to the sn-1 position of sn-glycerol 3-phosphate to form 1-acyl-sn-glycerol 3-phosphate (lysophosphatidic acid or LPA). Third, the enzyme 1-acyl-sn-glycerol-3-phosphate acyltransferase converts LPA into phosphatidic acid (PA or 1,2-diacyl-sn-glycerol 3-phosphate) by esterifying an acyl-group to the sn-2 position of the glycerol backbone. PA is then transferred to the inner mitochondrial membrane to continue cardiolipin synthesis. Fourth, magnesium-dependent phosphatidate cytidylyltransferase catalyzes the conversion of PA into CDP-diacylglycerol. Fifth, CDP-diacylglycerol--glycerol-3-phosphate 3-phosphatidyltransferase synthesizes phosphatidylglycerophosphate (PGP). Sixth, phosphatidylglycerophosphatase and protein-tyrosine phosphatase dephosphorylates PGP to form phosphatidylglycerol (PG). Last, cardiolipin synthase catalyzes the synthesis of cardiolipin by transferring a phosphatidyl group from a second CDP-diacylglycerol to PG. It requires a divalent metal cation cofactor.

References
PMID 16678169, PMID 21173190, PMID 22409430, PMID 16460752, PMID 24549054, PMID 7772607, PMID 14702039, PMID 17974005